Benzoate degradation in Enterobacter nov ERR2221249
Subsystem of AGORA2 Enterobacter nov ERR2221249, a genome-scale metabolic model of Enterobacter nov ERR2221249, version 2.01. It holds 11 reactions and 17 genes.

1. 2-Oxo-2,5-dihydrofuran-5-acetate delta3-delat2-isomerase (25K5O2AI), EC 5.3.3.4
   Muconolactone ⇌ 5-Oxo-4,5-dihydrofuran-2-acetate  (cytosol)
   Genes: ERR2221249.contigs.RAST.CDS.2724

2. 3-oxoadipate enol-lactone hydrolase (OXOAEL), EC 3.1.1.24
   5-Oxo-4,5-dihydrofuran-2-acetate + H2O → 3-Oxoadipate + H+  (cytosol)
   Genes: ERR2221249.contigs.RAST.CDS.646

3. 4-oxalocrotonate tautomerase (2HMCOXT), EC 5.3.2.6
   2-Hydroxymuconate ⇌ 4-Oxalocrotonate  (cytosol)
   Genes: ERR2221249.contigs.RAST.CDS.1290 or ERR2221249.contigs.RAST.CDS.500

4. protocatechuate 3,4-dioxygenase (34DCCBR), EC 1.13.11.3
   Protocatechuate + O2 → 3-Carboxy-cis,cis-muconate + 2 H+  (cytosol)
   Genes: ERR2221249.contigs.RAST.CDS.2812 or ERR2221249.contigs.RAST.CDS.2811

5. 2-Carboxy-2,5-dihydro-5-oxofuran-2-acetate lyase (decyclizing) (PCAB), EC 5.5.1.2
   2-Carboxy-2,5-dihydro-5-oxofuran-2-acetate ⇌ 3-Carboxy-cis,cis-muconate + H+  (cytosol)
   Genes: ERR2221249.contigs.RAST.CDS.645

6. benzoate 1,2-dioxygenase (BZ12DOX), EC 1.14.12.10
   benzoate + H+ + NADH + O2 → cis-1,2-dihydroxycyclohexa-3,5-diene-1-carboxylate + NAD+  (cytosol)
   Genes: ERR2221249.contigs.RAST.CDS.2721 or ERR2221249.contigs.RAST.CDS.2722

7. 1,2-dihydrodihydroxybenzoate dehydrogenase (BZDIOLDH), EC 1.3.1.25
   cis-1,2-dihydroxycyclohexa-3,5-diene-1-carboxylate + NAD+ → Catechol + CO2 + H+ + NADH  (cytosol)
   Genes: ERR2221249.contigs.RAST.CDS.2719

8. catechol 1,2-dioxygenase (CATDOX), EC 1.13.11.1
   Catechol + O2 → cis,cis-Muconate + H+  (cytosol)
   Genes: ERR2221249.contigs.RAST.CDS.2723

9. muconate cycloisomerase (MUCCYCI), EC 5.5.1.1
   cis,cis-Muconate + H+ ⇌ mucolactone  (cytosol)
   Genes: ERR2221249.contigs.RAST.CDS.3663 or ERR2221249.contigs.RAST.CDS.2725

10. Benzoate 1,2-dioxygenase, NADP (BZ12DOXy), EC 1.14.12.10
   benzoate + H+ + NADPH + O2 → cis-1,2-dihydroxycyclohexa-3,5-diene-1-carboxylate + NADP+  (cytosol)
   Genes: ERR2221249.contigs.RAST.CDS.2721 or ERR2221249.contigs.RAST.CDS.2722

11. 4-carboxymuconolactone decarboxylase (CMLDC), EC 4.1.1.44
   2-Carboxy-2,5-dihydro-5-oxofuran-2-acetate + H+ → 5-Oxo-4,5-dihydrofuran-2-acetate + CO2  (cytosol)
   Genes: ERR2221249.contigs.RAST.CDS.1306 or ERR2221249.contigs.RAST.CDS.3447 or ERR2221249.contigs.RAST.CDS.1459 or ERR2221249.contigs.RAST.CDS.647